One subsystem of AGORA2 Sutterella wadsworthensis HGA0223, a genome-scale metabolic model of Sutterella wadsworthensis HGA0223, version 2.01: 13 reactions and 18 genes.

1. Erythrose 4-phosphate dehydrogenase, EC 1.2.1.72
   D-Erythrose 4-phosphate + H2O + NAD+ ⇌ 4-Phospho-D-erythronate + 2 H+ + NADH  (cytosol)
   Genes: 1203554.3.127.peg

2. Erythronate 4-phosphate (4per) dehydrogenase, EC 1.1.1.290
   4-Phospho-D-erythronate + NAD+ ⇌ H+ + NADH + 2-Oxo-3-hydroxy-4-phosphobutanoate  (cytosol)
   Genes: 1203554.3.908_4.peg

3. O-Phospho-4-hydroxy-L-threonine:2-oxoglutarate aminotransferase, EC 2.6.1.52
   L-glutamate + 2-Oxo-3-hydroxy-4-phosphobutanoate ⇌ 2-Oxoglutarate + O-Phospho-4-hydroxy-L-threonine  (cytosol)
   Genes: 1203554.3.2092.peg

4. 4-Hydroxy-L-threonine synthase, EC 4.2.3.1
   H2O + O-Phospho-4-hydroxy-L-threonine → 4-Hydroxy-L-threonine + phosphate  (cytosol)
   Genes: HMPREF1476_RS04735 or HMPREF1476_RS06140 or I6J16_RS05100 [WP_016474279.1] or WP_016474494.1 or HMPREF1476_RS09165 or WP_016474997.1

5. NAD-dependent threonine 4-phosphate dehydrogenase, EC 1.1.1.262
   NAD+ + O-Phospho-4-hydroxy-L-threonine ⇌ 2-Amino-3-oxo-4-phosphonooxybutyrate + H+ + NADH  (cytosol)
   Genes: 1203554.3.2221_6.peg

6. 4-hydroxythreonine-4-phosphate dehydrogenase, EC 1.1.1.262
   2-Amino-3-oxo-4-phosphonooxybutyrate + H+ → 3-Amino-2-oxopropyl phosphate + CO2  (cytosol)
   Genes: HMPREF1476_RS10520

7. pyridoxine 5-phosphate synthase, EC 2.6.99.2
   3-Amino-2-oxopropyl phosphate + 1-deoxy-D-xylulose 5-phosphate → 2 H2O + H+ + Pyridoxine 5-phosphate + phosphate  (cytosol)
   Genes: 1203554.3.1896.peg

8. 4-(phosphonooxy)threonine:NAD oxidoreductase
   NAD+ + O-Phospho-4-hydroxy-L-threonine ⇌ 3-Amino-2-oxopropyl phosphate + CO2 + NADH  (cytosol)
   Genes: HMPREF1476_RS10520

9. Pyridoxine biosynthesis glutamine amidotransferase, EC 2.4.2.-
   Glyceraldehyde 3-phosphate + L-glutamine + D-ribulose 5-phosphate(2-) → L-glutamate + 3 H2O + H+ + phosphate + Pyridoxal 5-phosphate  (cytosol)

10. Pyridoxal 5-Phosphate Phosphatase, EC 3.1.3.74
   H2O + Pyridoxal 5-phosphate → phosphate + Pyridoxal  (cytosol)
   Genes: 1203554.3.2320_15.peg

11. Pyridoxal Kinase, EC 2.7.1.35
   ATP + Pyridoxal → ADP + H+ + Pyridoxal 5-phosphate  (cytosol)
   Genes: 1203554.3.1774_11.peg

12. Pyridoxamine Kinase, EC 2.7.1.35
   ATP + Pyridoxamine → ADP + H+ + Pyridoxamine 5-phosphate  (cytosol)
   Genes: (WP_016474869.1 or HMPREF1476_RS08295) or (WP_016474495.1 or HMPREF1476_RS06145)

13. Pyridoxine Kinase, EC 2.7.1.35
   ATP + Pyridoxine → ADP + H+ + Pyridoxine 5-phosphate  (cytosol)
   Genes: (WP_016474869.1 or HMPREF1476_RS08295) or (HMPREF1476_RS06145 or WP_016474495.1)

Subsystem: Vitamin B6 metabolism